Lactobacillus namurensis str. Chizuka 01 (Tjmoutinho/Lactobacillus): Pyrimidine metabolism
Organism: Levilactobacillus namurensis str. Chizuka 01
40 reactions and 29 genes.
The model file names no subsystems; reactions are grouped by the subsystem or pathway that their identifiers have in BiGG, VMH, KEGG or MetaCyc, so a group may be only a fragment of its pathway.

reaction | equation | compartment | EC | gene rule | PMID
ATP:CMP phosphotransferase | ATP + CMP + H+ ⇌ ADP + CDP | cytosol | 2.7.4.14, 2.7.4.25 | 1302286_._3_._peg_._276 | -
2'-Deoxycytidine diphosphate:oxidized-thioredoxin 2'-oxidoreductase | CDP + trdrd → H2O + dCDP + trdox | cytosol | 1.17.4.1 | 1302286_._3_._peg_._1092 and 1302286_._3_._peg_._1688 and 1302286_._3_._peg_._1689 | -
ATP:dCMP phosphotransferase | ATP + H+ + dCMP ⇌ ADP + dCDP | cytosol | 2.7.4.14, 2.7.4.25 | 1302286_._3_._peg_._276 | -
NADPH:oxidized-thioredoxin oxidoreductase | NADPH + H+ + trdox ⇌ NADP + trdrd | cytosol | 1.6.4.5, 1.8.1.9 | 1302286_._3_._peg_._1741 or 1302286_._3_._peg_._770 | -
2'-Deoxyuridine 5'-diphosphate:oxidized-thioredoxin 2'-oxidoreductase | UDP + trdrd → H2O + dUDP + trdox | cytosol | 1.17.4.1 | 1302286_._3_._peg_._1092 and 1302286_._3_._peg_._1688 and 1302286_._3_._peg_._1689 | -
ATP:dUMP phosphotransferase | ATP + H+ + dUMP ⇌ ADP + dUDP | cytosol | 2.7.4.4, 2.7.4.9 | 1302286_._3_._peg_._499 | -
2'-Deoxyuridine 5'-triphosphate:oxydized-thioredoxin 2'-oxidoreductase | CTP + trdrd → H2O + dCTP + trdox | cytosol | 1.17.4.2 | - | -
2'-Deoxycytidine 5'-monophosphate phosphohydrolase | H2O + dCMP → Phosphate + Deoxycytidine | cytosol | 3.1.3.-, 3.1.3.5 | 1302286_._3_._peg_._387 | -
Deoxycytidine aminohydrolase | H2O + H+ + Deoxycytidine → NH3 + Deoxyuridine | cytosol | 3.5.4.14, 3.5.4.5 | 1302286_._3_._peg_._508 | -
ATP:deoxyuridine 5'-phosphotransferase | ATP + Deoxyuridine ⇌ ADP + H+ + dUMP | cytosol | 2.7.1.21 | 1302286_._3_._peg_._952 | -
2'-Deoxyuridine 5'-monophosphate phosphohydrolase | H2O + dUMP → Phosphate + Deoxyuridine | cytosol | 3.1.3.5 | 1302286_._3_._peg_._387 | -
deoxyuridine:orthophosphate 2-deoxy-D-ribosyltransferase | Phosphate + Deoxyuridine ⇌ Uracil + deoxyribose-1-phosphate | cytosol | 2.4.2.1, 2.4.2.23, 2.4.2.3 | 1302286_._3_._peg_._1285 or 1302286_._3_._peg_._1287 | -
uracil hydro-lyase (adding D-ribose 5-phosphate;pseudouridine-5'-phosphate-forming) | Uracil + ribose-5-phosphate → H2O + Pseudouridine 5'-phosphate | cytosol | 3.2.-.-, 4.2.1.70 | (1302286_._3_._peg_._1152 or 1302286_._3_._peg_._358) and 1302286_._3_._peg_._271 | -
UMP:diphosphate phospho-alpha-D-ribosyltransferase | Uracil + PRPP → PPi + H+ + UMP | cytosol | 2.4.2.9 | 1302286_._3_._peg_._357 and 1302286_._3_._peg_._957 | -
Uridine 5'-monophosphate phosphohydrolase | H2O + UMP → Phosphate + Uridine | cytosol | 3.1.3.5 | 1302286_._3_._peg_._387 | -
Uridine:phosphate alpha-D-ribosyltransferase | Phosphate + Uridine ⇌ Uracil + Ribose 1-phosphate | cytosol | 2.4.2.2, 2.4.2.3 | 1302286_._3_._peg_._1287 | -
Cytidine:orthophosphate alpha-D-ribosyltransferase | Phosphate + Cytidine ⇌ Cytosine + Ribose 1-phosphate | cytosol | 2.4.2.2 | 1302286_._3_._peg_._1287 | -
Cytosine aminohydrolase | H2O + H+ + Cytosine → NH3 + Uracil | cytosol | 3.5.4.1 | 1302286_._3_._peg_._673 | -
GTP:uridine 5'-phosphotransferase | GTP + Uridine ⇌ GDP + H+ + UMP | cytosol | 2.7.1.48 | 1302286_._3_._peg_._533 | -
ATP:UMP phosphotransferase | ATP + H+ + UMP ⇌ ADP + UDP | cytosol | 2.7.4.14, 2.7.4.22, 2.7.4.4 | 1302286_._3_._peg_._922 or 1302286_._3_._peg_._499 | -
ATP:uridine 5'-phosphotransferase | ATP + Uridine ⇌ ADP + H+ + UMP | cytosol | 2.7.1.48 | 1302286_._3_._peg_._533 | -
ITP:uridine 5'-phosphotransferase | ITP + Uridine ⇌ H+ + IDP + UMP | cytosol | 2.7.1.48 | 1302286_._3_._peg_._533 | -
ITP:cytidine 5'-phosphotransferase | ITP + Cytidine ⇌ CMP + H+ + IDP | cytosol | 2.7.1.48 | 1302286_._3_._peg_._276 | -
5,10-Methylenetetrahydrofolate:dUMP C-methyltransferase | 5-10-Methylenetetrahydrofolate + dUMP → dTMP + Dihydrofolate | cytosol | 2.1.1.45 | 1302286_._3_._peg_._284 | -
Thymidylate 5'-phosphohydrolase | H2O + dTMP → Phosphate + Thymidine | cytosol | 3.1.3.35, 3.1.3.5 | 1302286_._3_._peg_._387 | -
ATP:thymidine 5'-phosphotransferase | ATP + Thymidine ⇌ ADP + H+ + dTMP | cytosol | 2.7.1.21 | 1302286_._3_._peg_._952 | -
ATP:dTMP phosphotransferase | ATP + H+ + dTMP ⇌ ADP + dTDP | cytosol | 2.7.4.12, 2.7.4.13, 2.7.4.9 | 1302286_._3_._peg_._1703 | -
dCMP aminohydrolase | H2O + H+ + dCMP → NH3 + dUMP | cytosol | 3.5.4.12 | 1302286_._3_._peg_._121 | -
2',3'-Cyclic CMP 3'-nucleotidohydrolase | H2O + 2',3'-Cyclic CMP → H+ + 3'-CMP | cytosol | 3.1.4.16 | 1302286_._3_._peg_._1183 or 1302286_._3_._peg_._2146 | -
Cytidine-5'-monophosphate phosphohydrolase | H2O + CMP → Phosphate + Cytidine | cytosol | 3.1.3.5, 3.1.3.91 | 1302286_._3_._peg_._387 | -
GTP:cytidine 5'-phosphotransferase | GTP + Cytidine ⇌ GDP + CMP + H+ | cytosol | 2.7.1.-, 2.7.1.48 | 1302286_._3_._peg_._533 | -
ATP:cytidine 5'-phosphotransferase | ATP + Cytidine ⇌ ADP + CMP + H+ | cytosol | 2.7.1.-, 2.7.1.213, 2.7.1.48 | 1302286_._3_._peg_._533 | -
UTP:cytidine 5'-phosphotransferase | UTP + Cytidine ⇌ UDP + CMP + H+ | cytosol | 2.7.1.48 | 1302286_._3_._peg_._533 | -
Cytidine aminohydrolase | H2O + H+ + Cytidine → NH3 + Uridine | cytosol | 3.5.4.5 | 1302286_._3_._peg_._508 | -
2',3'-Cyclic UMP 3'-nucleotidohydrolase | H2O + 2',3'-Cyclic UMP → H+ + 3'-UMP | cytosol | 3.1.4.16 | 1302286_._3_._peg_._1183 or 1302286_._3_._peg_._2146 | -
UTP:L-glutamine amido-ligase (ADP-forming) | H2O + ATP + L-Glutamine + UTP → ADP + Phosphate + L-Glutamate + CTP + 2 H+ | cytosol | 6.3.4.2 | 1302286_._3_._peg_._2022 | -
UTP:ammonia ligase(ADP-forming) | ATP + NH3 + UTP ⇌ ADP + Phosphate + CTP + 2 H+ | cytosol | 6.3.4.2 | 1302286_._3_._peg_._2022 | -
5-Methylcytosine aminohydrolase | H2O + H+ + 5-Methylcytosine → NH3 + Thymine | cytosol | 3.5.4.1 | 1302286_._3_._peg_._673 | -
hydrogen-carbonate:L-glutamine amido-ligase (ADP-forming, carbamate-phosphorylating) | H2O + 2 ATP + L-Glutamine + H2CO3 → 2 ADP + Phosphate + L-Glutamate + 2 H+ + Carbamoylphosphate | cytosol | 6.3.5.5 | 1302286_._3_._peg_._355 and 1302286_._3_._peg_._356 | -
dUTP nucleotidohydrolase | H2O + dUTP → PPi + 2 H+ + dUMP | cytosol | 3.6.1.19, 3.6.1.23 | 1302286_._3_._peg_._1666 | -

Genes: 1302286_._3_._peg_._276, 1302286_._3_._peg_._387, 1302286_._3_._peg_._673, 1302286_._3_._peg_._121, 1302286_._3_._peg_._533, 1302286_._3_._peg_._1183, 1302286_._3_._peg_._2146, 1302286_._3_._peg_._952, 1302286_._3_._peg_._1152, 1302286_._3_._peg_._358, 1302286_._3_._peg_._271, 1302286_._3_._peg_._357, 1302286_._3_._peg_._957, 1302286_._3_._peg_._2022, 1302286_._3_._peg_._355, 1302286_._3_._peg_._356, 1302286_._3_._peg_._1287, 1302286_._3_._peg_._499, 1302286_._3_._peg_._508, 1302286_._3_._peg_._1092, 1302286_._3_._peg_._1688, 1302286_._3_._peg_._1689, 1302286_._3_._peg_._922, 1302286_._3_._peg_._1285, 1302286_._3_._peg_._1666, 1302286_._3_._peg_._1703, 1302286_._3_._peg_._1741, 1302286_._3_._peg_._770, 1302286_._3_._peg_._284